Ether lipid metabolism in Homo sapiens
Subsystem of blankName (saracardoso/Metabolic_Models), a genome-scale metabolic model of Homo sapiens. It holds 8 reactions and 40 genes.

reaction | equation | compartment | EC | gene rule | PMID
MAR07598 | 2-acyl-1-alkyl-sn-glycero-3-phosphate + H2O → 1-alkyl-2-acylglycerol + Pi | cytosol | 3.1.3.4 | PLPP1 or LPIN2 or PLPPR2 or PLPPR4 or PLPPR3 or LPIN3 or LPIN1 or PLPP2 or PLPP5 or PLPP3 or PLPP4 | -
MAR07600 | 1-alkyl-2-acylglycerol + CDP-choline → 1-radyl-2-acyl-sn-glycero-3-phosphocholine + CMP + H+ | cytosol | 2.7.8.2 | CHPT1 or CEPT1 | -
MAR07615 | 1-radyl-2-acyl-sn-glycero-3-phosphocholine + H2O → 1-organyl-2-lyso-sn-glycero-3-phosphocholine + H+ + fatty acid pool | cytosol | 3.1.1.4 | PLA2G10 or PLA2G3 or PLA2G4C or PLA2G4A or PLA2G2D or PLA2G12A or PLA2G5 or PLA2G12B or PLA2G2F or PLA2G4D or PLB1 or PLA2G4F or JMJD7-PLA2G4B or PLA2G1B or PLAAT3 or PLA2G6 or PLA2G2C or PLA2G4E or PLA2G2A or PLA2G2E or PLA2G4B | - Closed in the default model.
MAR07614 | 1-organyl-2-lyso-sn-glycero-3-phosphocholine + acyl-CoA pool → 1-radyl-2-acyl-sn-glycero-3-phosphocholine + CoA | cytosol | 2.3.1.23 | LPCAT2 or LPCAT3 or LPCAT1 or LPCAT4 | - Closed in the default model.
MAR07610 | 1-alkyl-2-acetyl-sn-glycerol + CDP-choline ⇌ 2-acetyl-1-alkyl-sn-glycero-3-phosphocholine + CMP + H+ | cytosol | 2.7.8.2 | CHPT1 or CEPT1 | -
fatty acyl-CoA reduction | 2 H+ + 2 NADPH + acyl-CoA pool → CoA + 2 NADP+ + Hydroxy Alkyl Chain | peroxisome | - | FAR2 or FAR1 | -
MAR07602 | 1-(1-alkenyl)-sn-glycero-3-phosphoethanolamine + acyl-CoA pool → CoA + O-1-alk-1-enyl-2-acyl-sn-glycero-3-phosphoethanolamine | cytosol | 2.3.1.23 | LPCAT2 or LPCAT3 or LPCAT1 or LPCAT4 | - Closed in the default model.
MAR07603 | H2O + O-1-alk-1-enyl-2-acyl-sn-glycero-3-phosphoethanolamine → 1-(1-alkenyl)-sn-glycero-3-phosphoethanolamine + H+ + fatty acid pool | cytosol | 3.1.1.4 | PLA2G10 or PLA2G3 or PLA2G4C or PLA2G4A or PLA2G2D or PLA2G12A or PLA2G5 or PLA2G12B or PLA2G2F or PLA2G4D or PLB1 or PLA2G4F or JMJD7-PLA2G4B or PLA2G1B or PLAAT3 or PLA2G6 or PLA2G2C or PLA2G4E or PLA2G2A or PLA2G2E or PLA2G4B | - Closed in the default model.

Genes: PLPP1, LPIN2, PLPPR2, PLPPR4, PLPPR3, LPIN3, LPIN1, PLPP2, PLPP5, PLPP3, PLPP4, CHPT1, CEPT1, LPCAT2, LPCAT3, LPCAT1, LPCAT4, PLA2G10, PLA2G3, PLA2G4C, PLA2G4A, PLA2G2D, PLA2G12A, PLA2G5, PLA2G12B, PLA2G2F, PLA2G4D, PLB1, PLA2G4F, JMJD7-PLA2G4B, PLA2G1B, PLAAT3, PLA2G6, PLA2G2C, PLA2G4E, PLA2G2A, PLA2G2E, PLA2G4B, FAR2, FAR1